De Novo Triacylglycerol Biosynthesis TG(14:0/18:2(9Z,12Z)/24:0) (SMP0016605, PW017480)

Organism: Homo sapiens
Category: Metabolic

Description
A triglyceride (TG, triacylglycerol, TAG, or triacylglyceride) is an ester derived from glycerol and three fatty acids. Triglycerides are the main constituents of body fat in humans and other animals, as well as vegetable fat. They are also present in the blood to enable the bidirectional transference of adipose fat and blood glucose from the liver, and are a major component of human skin oils. (Wikipedia) De novo biosynthesis of triglycerides is also known as the phosphatidic acid pathway, and it is mainly associated with the liver and adipose tissue. All membrane-localized enzymes are coloured dark green in the image. First, dihydroxyacetone phosphate (or glycerone phosphate) from glycolysis is used by the cytosolic enzyme glycerol-3-phosphate dehydrogenase [NAD(+)] to synthesize sn-glycerol 3-phosphate. Second, the mitochondrial outer membrane enzyme glycerol-3-phosphate acyltransferase esterifies an acyl-group to the sn-1 position of sn-glycerol 3-phosphate to form 1-acyl-sn-glycerol 3-phosphate (lysophosphatidic acid or LPA). The next three steps are localized to the endoplasmic reticulum membrane. The enzyme 1-acyl-sn-glycerol-3-phosphate acyltransferase converts LPA into phosphatidic acid (1,2-diacyl-sn-glycerol 3-phosphate) by esterifying an acyl-group to the sn-2 position of the glycerol backbone. Next, magnesium-dependent phosphatidate phosphatase catalyzes the conversion of phosphatidic acid into diacylglycerol. Last, the enzyme diacylglycerol O-acyltransferase synthesizes triacylglycerol from diacylglycerol and a fatty acyl-CoA.

Reactions
1. NADH + Dihydroxyacetone phosphate + Hydrogen Ion => NAD + Glycerol 3-phosphate; catalyst: Glycerol-3-phosphate dehydrogenase [NAD(+)], cytoplasmic (GPD1)
2. Tetradecanoyl-CoA + Glycerol 3-phosphate => Coenzyme A + LPA(14:0/0:0); catalyst: Glycerol-3-phosphate acyltransferase 1, mitochondrial (GPAM)
3. Linoleoyl-CoA + LPA(14:0/0:0) => Coenzyme A + PA(14:0/18:2(9Z,12Z)); catalyst: 1-acyl-sn-glycerol-3-phosphate acyltransferase alpha (AGPAT1)
4. Water + PA(14:0/18:2(9Z,12Z)) => DG(14:0/18:2(9Z,12Z)/0:0) + Phosphate; catalyst: Phosphatidate phosphatase LPIN1 (LPIN1)
5. Tetracosanoyl-CoA + DG(14:0/18:2(9Z,12Z)/0:0) => Coenzyme A + TG(14:0/18:2(9Z,12Z)/24:0); catalyst: Diacylglycerol O-acyltransferase 1 (DGAT1)

Linked pathways
Glycolysis via Dihydroxyacetone phosphate

Proteins
Glycerol-3-phosphate acyltransferase 1, mitochondrial (GPAM, Q9HCL2); Glycerol-3-phosphate dehydrogenase [NAD(+)], cytoplasmic (GPD1, P21695); 1-acyl-sn-glycerol-3-phosphate acyltransferase alpha (AGPAT1, Q99943); Diacylglycerol O-acyltransferase 1 (DGAT1, O75907); Phosphatidate phosphatase LPIN1 (LPIN1, Q14693)

Metabolites
Coenzyme A; DG(14:0/18:2(9Z,12Z)/0:0); Dihydroxyacetone phosphate; Glycerol 3-phosphate; Hydrogen Ion; LPA(14:0/0:0); Linoleoyl-CoA; NAD; NADH; PA(14:0/18:2(9Z,12Z)); Phosphate; TG(14:0/18:2(9Z,12Z)/24:0); Tetracosanoyl-CoA; Tetradecanoyl-CoA; Water

References
PMID 18238778, PMID 21873652, PMID 16214399, PMID 8944226, PMID 24549054, PMID 7772607, PMID 14702039, PMID 17974005